Metabolic pathways - Afipia carboxidovorans OM4 (part 4 of 7)
KEGG pathway oco01100
Organism: Afipia carboxidovorans OM4 (Prokaryotes > Bacteria > Alphaproteobacteria > Afipia)
Derived from the reference map by orthology, which does not show that the pathway is active here.

Heme biosynthesis, plants and bacteria, glutamate => heme (module M00121, partly present):
1. L-Glutamate <=> L-Glutamyl-tRNA(Glu). tRNA(Glu) + L-Glutamate + ATP <=> L-Glutamyl-tRNA(Glu) + Diphosphate + AMP (R05578, EC 6.1.1.17). Catalysed by glutamyl-tRNA synthetase: gltX (OCA4_c20510).
2. L-Glutamyl-tRNA(Glu) <=> (S)-4-Amino-5-oxopentanoate. Reaction R04109. No gene is listed for this step.
3. (S)-4-Amino-5-oxopentanoate <=> 5-Aminolevulinate. Reaction R02272. No gene is listed for this step.
4. 5-Aminolevulinate <=> Porphobilinogen. 2 5-Aminolevulinate <=> Porphobilinogen + 2 H2O (R00036, EC 4.2.1.24). Catalysed by porphobilinogen synthase: hemB (OCA4_c21620).
5. Porphobilinogen <=> Hydroxymethylbilane. 4 Porphobilinogen + H2O <=> Hydroxymethylbilane + 4 Ammonia (R00084, EC 2.5.1.61). Catalysed by hydroxymethylbilane synthase: hemC (OCA4_c09730).
6. Hydroxymethylbilane <=> Uroporphyrinogen III. Hydroxymethylbilane <=> Uroporphyrinogen III + H2O (R03165, EC 4.2.1.75). Catalysed by uroporphyrinogen-III synthase: OCA4_c01990.
7. Uroporphyrinogen III <=> Coproporphyrinogen III. Uroporphyrinogen III <=> Coproporphyrinogen III + 4 CO2 (R03197, EC 4.1.1.37). Catalysed by uroporphyrinogen decarboxylase: hemE (OCA4_c09740).
8. Coproporphyrinogen III <=> Protoporphyrinogen IX. Coproporphyrinogen III + Oxygen <=> Protoporphyrinogen IX + 2 CO2 + 2 H2O (R03220, EC 1.3.3.3). Catalysed by coproporphyrinogen III oxidase: hemF (OCA4_c10900).
9. Protoporphyrinogen IX <=> Protoporphyrin. Protoporphyrinogen IX + 3 Acceptor <=> Protoporphyrin + 3 Reduced acceptor (R12605, EC 1.3.99.-). Catalysed by protoporphyrinogen IX oxidase: OCA4_c01470.
10. Protoporphyrin <=> Heme. Protoporphyrin + Fe2+ <=> Heme + 2 H+ (R00310, EC 4.98.1.1). Catalysed by protoporphyrin/coproporphyrin ferrochelatase: hemH (OCA4_c29810).

C5 isoprenoid biosynthesis, non-mevalonate pathway (module M00096, partly present):
1. D-Glyceraldehyde 3-phosphate + Pyruvate <=> 1-Deoxy-D-xylulose 5-phosphate. Pyruvate + D-Glyceraldehyde 3-phosphate <=> 1-Deoxy-D-xylulose 5-phosphate + CO2 (R05636, EC 2.2.1.7). Catalysed by 1-deoxy-D-xylulose-5-phosphate synthase: dxs1 (OCA4_c11860), dxs2 (OCA4_c14020).
2. 1-Deoxy-D-xylulose 5-phosphate <=> 2-C-Methyl-D-erythritol 4-phosphate. 2-C-Methyl-D-erythritol 4-phosphate + NADP+ <=> 1-Deoxy-D-xylulose 5-phosphate + NADPH + H+ (R05688, EC 1.1.1.267). Catalysed by 1-deoxy-D-xylulose-5-phosphate reductoisomerase: dxr (OCA4_c20610).
3. 2-C-Methyl-D-erythritol 4-phosphate <=> 4-(Cytidine 5'-diphospho)-2-C-methyl-D-erythritol. 2-C-Methyl-D-erythritol 4-phosphate + CTP <=> 4-(Cytidine 5'-diphospho)-2-C-methyl-D-erythritol + Diphosphate (R05633, EC 2.7.7.60). Catalysed by 2-C-methyl-D-erythritol 4-phosphate cytidylyltransferase / 2-C-methyl-D-erythritol 2,4-cyclodiphosphate synthase: ispDF (OCA4_c19340).
4. 4-(Cytidine 5'-diphospho)-2-C-methyl-D-erythritol <=> 2-Phospho-4-(cytidine 5'-diphospho)-2-C-methyl-D-erythritol. 4-(Cytidine 5'-diphospho)-2-C-methyl-D-erythritol + ATP <=> 2-Phospho-4-(cytidine 5'-diphospho)-2-C-methyl-D-erythritol + ADP (R05634, EC 2.7.1.148). Catalysed by 4-diphosphocytidyl-2-C-methyl-D-erythritol kinase: ispE (OCA4_c11280).
5. 2-Phospho-4-(cytidine 5'-diphospho)-2-C-methyl-D-erythritol <=> 2-C-Methyl-D-erythritol 2,4-cyclodiphosphate. 2-Phospho-4-(cytidine 5'-diphospho)-2-C-methyl-D-erythritol <=> 2-C-Methyl-D-erythritol 2,4-cyclodiphosphate + CMP (R05637, EC 4.6.1.12). Catalysed by 2-C-methyl-D-erythritol 4-phosphate cytidylyltransferase / 2-C-methyl-D-erythritol 2,4-cyclodiphosphate synthase: ispDF.
6. 2-C-Methyl-D-erythritol 2,4-cyclodiphosphate <=> 1-Hydroxy-2-methyl-2-butenyl 4-diphosphate. 2-C-Methyl-D-erythritol 2,4-cyclodiphosphate + 2 Reduced ferredoxin <=> 1-Hydroxy-2-methyl-2-butenyl 4-diphosphate + H2O + 2 Oxidized ferredoxin (R08689, EC 1.17.7.1). Catalysed by (E)-4-hydroxy-3-methylbut-2-enyl-diphosphate synthase: ispG (OCA4_c03910). Alternatively: 1-Hydroxy-2-methyl-2-butenyl 4-diphosphate + H2O + Oxidized flavodoxin <=> 2-C-Methyl-D-erythritol 2,4-cyclodiphosphate + Reduced flavodoxin (R10859, EC 1.17.7.3). Catalysed by (E)-4-hydroxy-3-methylbut-2-enyl-diphosphate synthase: ispG.
7. 1-Hydroxy-2-methyl-2-butenyl 4-diphosphate <=> Isopentenyl diphosphate. 1-Hydroxy-2-methyl-2-butenyl 4-diphosphate + 2 Reduced ferredoxin + 2 H+ <=> Isopentenyl diphosphate + 2 Oxidized ferredoxin + H2O (R05884, EC 1.17.7.4). Catalysed by 4-hydroxy-3-methylbut-2-en-1-yl diphosphate reductase: ispH1 (OCA4_c07860), ispH2 (OCA4_c14010).
8. Isopentenyl diphosphate <=> Dimethylallyl diphosphate. Reaction R01123. No gene is listed for this step.

Pimeloyl-ACP biosynthesis, BioC-BioH pathway, malonyl-ACP => pimeloyl-ACP (module M00572, partly present):
1. Malonyl-[acyl-carrier protein] <=> Malonyl-[acp] methyl ester. Reaction R09543. No gene is listed for this step.
2. Malonyl-[acp] methyl ester <=> 3-Ketoglutaryl-[acp] methyl ester. Malonyl-[acp] methyl ester + Malonyl-[acyl-carrier protein] <=> 3-Ketoglutaryl-[acp] methyl ester + CO2 + Acyl-carrier protein (R10115, EC 2.3.1.179, 2.3.1.41). Catalysed by 3-oxoacyl-[acyl-carrier-protein] synthase I: fabB; 3-oxoacyl-[acyl-carrier-protein] synthase II: fabF1, OCA4_c15570, fabF2, fabF3.
3. 3-Ketoglutaryl-[acp] methyl ester <=> 3-Hydroxyglutaryl-[acp] methyl ester. 3-Ketoglutaryl-[acp] methyl ester + NADPH + H+ <=> 3-Hydroxyglutaryl-[acp] methyl ester + NADP+ (R10116, EC 1.1.1.100). Catalysed by 3-oxoacyl-[acyl-carrier protein] reductase: OCA4_c10020, fabG.
4. 3-Hydroxyglutaryl-[acp] methyl ester <=> Enoylglutaryl-[acp] methyl ester. 3-Hydroxyglutaryl-[acp] methyl ester <=> Enoylglutaryl-[acp] methyl ester + H2O (R10117, EC 4.2.1.59). Catalysed by 3-hydroxyacyl-[acyl-carrier-protein] dehydratase: fabA_fabZ, fabZ.
5. Enoylglutaryl-[acp] methyl ester <=> Glutaryl-[acp] methyl ester. Enoylglutaryl-[acp] methyl ester + NADPH + H+ <=> Glutaryl-[acp] methyl ester + NADP+ (R10118, EC 1.3.1.10). Catalysed by enoyl-[acyl-carrier protein] reductase I: fabI1, fabI2, fabI3.
6. Glutaryl-[acp] methyl ester <=> 3-Ketopimeloyl-[acp] methyl ester. Glutaryl-[acp] methyl ester + Malonyl-[acyl-carrier protein] <=> 3-Ketopimeloyl-[acp] methyl ester + CO2 + Acyl-carrier protein (R10119, EC 2.3.1.179, 2.3.1.41). Catalysed by 3-oxoacyl-[acyl-carrier-protein] synthase I: fabB; 3-oxoacyl-[acyl-carrier-protein] synthase II: fabF1, OCA4_c15570, fabF2, fabF3.
7. 3-Ketopimeloyl-[acp] methyl ester <=> 3-Hydroxypimeloyl-[acp] methyl ester. 3-Ketopimeloyl-[acp] methyl ester + NADPH + H+ <=> 3-Hydroxypimeloyl-[acp] methyl ester + NADP+ (R10120, EC 1.1.1.100). Catalysed by 3-oxoacyl-[acyl-carrier protein] reductase: OCA4_c10020, fabG.
8. 3-Hydroxypimeloyl-[acp] methyl ester <=> Enoylpimeloyl-[acp] methyl ester. 3-Hydroxypimeloyl-[acp] methyl ester <=> Enoylpimeloyl-[acp] methyl ester + H2O (R10121, EC 4.2.1.59). Catalysed by 3-hydroxyacyl-[acyl-carrier-protein] dehydratase: fabA_fabZ, fabZ.
9. Enoylpimeloyl-[acp] methyl ester <=> Pimeloyl-[acyl-carrier protein] methyl ester. Enoylpimeloyl-[acp] methyl ester + NADPH + H+ <=> Pimeloyl-[acyl-carrier protein] methyl ester + NADP+ (R10122, EC 1.3.1.10). Catalysed by enoyl-[acyl-carrier protein] reductase I: fabI1, fabI2, fabI3.
10. Pimeloyl-[acyl-carrier protein] methyl ester <=> Pimeloyl-[acyl-carrier protein]. Reaction R09725. No gene is listed for this step.

Formaldehyde assimilation, serine pathway (module M00346, partly present):
1. Glycine <=> L-Serine. Reaction R00945 (glyA), as in step 6 of module M00532.
2. L-Serine <=> Hydroxypyruvate. Reaction R00588 (sgaA1, sgaA2), as in step 7 of module M00532.
3. Hydroxypyruvate <=> D-Glycerate. Reaction R01388 (gyaR1), as in step 8 of module M00532.
4. D-Glycerate <=> 2-Phospho-D-glycerate. D-Glycerate + ATP <=> 2-Phospho-D-glycerate + ADP (R08572, EC 2.7.1.165). Catalysed by glycerate 2-kinase: ttuD (OCA4_c06880).
5. 2-Phospho-D-glycerate <=> Phosphoenolpyruvate. Reaction R00658 (eno), as in step 2 of module M00003.
6. Phosphoenolpyruvate <=> Oxaloacetate. Orthophosphate + Oxaloacetate <=> H2O + Phosphoenolpyruvate + CO2 (R00345, EC 4.1.1.31). Catalysed by phosphoenolpyruvate carboxylase: ppc (OCA4_c26600).
7. Oxaloacetate <=> (S)-Malate. Reaction R00342 (mdh), as in step 10 of module M00009.
8. (S)-Malate <=> L-Malyl-CoA. Reaction R01256. No gene is listed for this step.
9. L-Malyl-CoA <=> Glyoxylate. Reaction R00473. No gene is listed for this step.
10. Glyoxylate <=> Glycine. Reaction R00588 (sgaA1, sgaA2), as in step 7 of module M00532.

De novo pyrimidine biosynthesis, glutamine (+ PRPP) => UMP (module M00051, partly present):
1. L-Glutamine <=> Carbamoyl phosphate. 2 ATP + L-Glutamine + HCO3- + H2O <=> 2 ADP + Orthophosphate + L-Glutamate + Carbamoyl phosphate (R00575, EC 6.3.5.5). Catalysed by carbamoyl-phosphate synthase large subunit: carB (OCA4_c28340); carbamoyl-phosphate synthase small subunit: carA (OCA4_c28310).
2. Carbamoyl phosphate <=> N-Carbamoyl-L-aspartate. Carbamoyl phosphate + L-Aspartate <=> Orthophosphate + N-Carbamoyl-L-aspartate (R01397, EC 2.1.3.2). Catalysed by aspartate carbamoyltransferase catalytic subunit: pyrB (OCA4_c22200).
3. N-Carbamoyl-L-aspartate <=> (S)-Dihydroorotate. (S)-Dihydroorotate + H2O <=> N-Carbamoyl-L-aspartate (R01993, EC 3.5.2.3). Catalysed by dihydroorotase: pyrC1 (OCA4_c11510), pyrC2 (OCA4_c22210).
4. (S)-Dihydroorotate <=> Orotate. (S)-Dihydroorotate + Quinone <=> Orotate + Hydroquinone (R01868, EC 1.3.5.2). Catalysed by dihydroorotate dehydrogenase: pyrD (OCA4_c32230).
5. Orotate + 5-Phospho-alpha-D-ribose 1-diphosphate <=> Orotidine 5'-phosphate. Orotidine 5'-phosphate + Diphosphate <=> Orotate + 5-Phospho-alpha-D-ribose 1-diphosphate (R01870, EC 2.4.2.10). Catalysed by orotate phosphoribosyltransferase: pyrE (OCA4_c05730).
6. Orotidine 5'-phosphate <=> UMP. Orotidine 5'-phosphate <=> UMP + CO2 (R00965, EC 4.1.1.23). Catalysed by orotidine-5'-phosphate decarboxylase: pyrF (OCA4_c01100).

Ubiquinone biosynthesis, prokaryotes, chorismate (+ polyprenyl-PP) => ubiquinol (module M00117, partly present):
1. Chorismate <=> 4-Hydroxybenzoate. Reaction R01302. No gene is listed for this step.
2. 4-Hydroxybenzoate + all-trans-Polyprenyl diphosphate <=> 4-Hydroxy-3-polyprenylbenzoate. all-trans-Polyprenyl diphosphate + 4-Hydroxybenzoate <=> 4-Hydroxy-3-polyprenylbenzoate + Diphosphate (R05000, EC 2.5.1.39). Catalysed by 4-hydroxybenzoate polyprenyltransferase: OCA4_c08560.
3. 4-Hydroxy-3-polyprenylbenzoate <=> 2-Polyprenylphenol. 2-Polyprenylphenol + CO2 <=> 4-Hydroxy-3-polyprenylbenzoate (R04985, EC 4.1.1.98). Catalysed by flavin prenyltransferase: OCA4_c19970.
4. 2-Polyprenylphenol <=> 2-Polyprenyl-6-hydroxyphenol. Reaction R08768. No gene is listed for this step.
5. 2-Polyprenyl-6-hydroxyphenol <=> 2-Polyprenyl-6-methoxyphenol. 2-Polyprenyl-6-hydroxyphenol + S-Adenosyl-L-methionine <=> 2-Polyprenyl-6-methoxyphenol + S-Adenosyl-L-homocysteine (R08769, EC 2.1.1.222). Catalysed by 2-polyprenyl-6-hydroxyphenyl methylase / 3-demethylubiquinone-9 3-methyltransferase: ubiG (OCA4_c04160).
6. 2-Polyprenyl-6-methoxyphenol <=> 2-Methoxy-6-all-trans-polyprenyl-1,4-benzoquinol. 2-Polyprenyl-6-methoxyphenol + Oxygen <=> 2-Methoxy-6-all-trans-polyprenyl-1,4-benzoquinol + H2O (R12658, EC 1.14.13.-). Catalysed by 2-octaprenyl-6-methoxyphenol hydroxylase: OCA4_c01790, OCA4_c18290.
7. 2-Methoxy-6-all-trans-polyprenyl-1,4-benzoquinol <=> 5-Methoxy-2-methyl-3-(all-trans-polyprenyl)benzene-1,4-diol. S-Adenosyl-L-methionine + 2-Methoxy-6-all-trans-polyprenyl-1,4-benzoquinol <=> S-Adenosyl-L-homocysteine + 5-Methoxy-2-methyl-3-(all-trans-polyprenyl)benzene-1,4-diol (R09737, EC 2.1.1.201). Catalysed by demethylmenaquinone methyltransferase / 2-methoxy-6-polyprenyl-1,4-benzoquinol methylase: ubiE (OCA4_c00430).
8. 5-Methoxy-2-methyl-3-(all-trans-polyprenyl)benzene-1,4-diol <=> 3-Demethylubiquinol. Reaction R12067. No gene is listed for this step.
9. 3-Demethylubiquinol <=> Ubiquinol. S-Adenosyl-L-methionine + 3-Demethylubiquinol <=> S-Adenosyl-L-homocysteine + Ubiquinol (R12657, EC 2.1.1.64). Catalysed by 2-polyprenyl-6-hydroxyphenyl methylase / 3-demethylubiquinone-9 3-methyltransferase: ubiG.

Siroheme biosynthesis, glutamyl-tRNA => siroheme (module M00846, partly present):
1. L-Glutamyl-tRNA(Glu) <=> (S)-4-Amino-5-oxopentanoate. Reaction R04109. No gene is listed for this step.
2. (S)-4-Amino-5-oxopentanoate <=> 5-Aminolevulinate. Reaction R02272. No gene is listed for this step.
3. 5-Aminolevulinate <=> Porphobilinogen. Reaction R00036 (hemB), as in step 4 of module M00121.
4. Porphobilinogen <=> Hydroxymethylbilane. Reaction R00084 (hemC), as in step 5 of module M00121.
5. Hydroxymethylbilane <=> Uroporphyrinogen III. Reaction R03165 (OCA4_c01990), as in step 6 of module M00121.
6. Uroporphyrinogen III <=> Precorrin 2. 2 S-Adenosyl-L-methionine + Uroporphyrinogen III <=> 2 S-Adenosyl-L-homocysteine + Precorrin 2 (R03194, EC 2.1.1.107). Catalysed by uroporphyrin-III C-methyltransferase / precorrin-2 dehydrogenase / sirohydrochlorin ferrochelatase: cysG1 (OCA4_c07320), cysG2 (OCA4_c12430).
7. Precorrin 2 <=> Sirohydrochlorin. Precorrin 2 + NAD+ <=> Sirohydrochlorin + NADH + H+ (R03947, EC 1.3.1.76). Catalysed by uroporphyrin-III C-methyltransferase / precorrin-2 dehydrogenase / sirohydrochlorin ferrochelatase: cysG1, cysG2.
8. Sirohydrochlorin <=> Siroheme. Siroheme + 2 H+ <=> Fe2+ + Sirohydrochlorin (R02864, EC 4.99.1.4). Catalysed by uroporphyrin-III C-methyltransferase / precorrin-2 dehydrogenase / sirohydrochlorin ferrochelatase: cysG1, cysG2.

Thiamine biosynthesis, prokaryotes, AIR (+ DXP/glycine) => TMP/TPP (module M00895, partly present):
1. Sulfur-carrier protein <=> Adenylyl-[sulfur-carrier protein]. Reaction R07459. No gene is listed for this step.
2. Adenylyl-[sulfur-carrier protein] <=> Thiocarboxy-[sulfur-carrier protein]. Reaction R07461. No gene is listed for this step.
3. New starting compound: Glycine <=> Iminoglycine. Glycine + Oxygen <=> Iminoglycine + Hydrogen peroxide (R07463, EC 1.4.3.19). Catalysed by glycine oxidase: thiO (OCA4_c10650).
4. 1-Deoxy-D-xylulose 5-phosphate + Iminoglycine + Thiocarboxy-[sulfur-carrier protein] <=> 2-[(2R,5Z)-2-Carboxy-4-methylthiazol-5(2H)-ylidene]ethyl phosphate. 1-Deoxy-D-xylulose 5-phosphate + Iminoglycine + Thiocarboxy-[sulfur-carrier protein] <=> 2-[(2R,5Z)-2-Carboxy-4-methylthiazol-5(2H)-ylidene]ethyl phosphate + Sulfur-carrier protein + 2 H2O (R10247, EC 2.8.1.10). Catalysed by thiazole synthase: thiG (OCA4_c10630).
5. 2-[(2R,5Z)-2-Carboxy-4-methylthiazol-5(2H)-ylidene]ethyl phosphate <=> 2-(2-Carboxy-4-methylthiazol-5-yl)ethyl phosphate. Reaction R09977. No gene is listed for this step.
6. New starting compound: Aminoimidazole ribotide <=> 4-Amino-2-methyl-5-(phosphooxymethyl)pyrimidine. Aminoimidazole ribotide + S-Adenosyl-L-methionine <=> 4-Amino-2-methyl-5-(phosphooxymethyl)pyrimidine + 5'-Deoxyadenosine + L-Methionine + Formate + CO (R03472, EC 4.1.99.17). Catalysed by phosphomethylpyrimidine synthase: thiC (OCA4_c10610).
7. 4-Amino-2-methyl-5-(phosphooxymethyl)pyrimidine <=> 4-Amino-5-hydroxymethyl-2-methylpyrimidine diphosphate. ATP + 4-Amino-2-methyl-5-(phosphooxymethyl)pyrimidine <=> ADP + 4-Amino-5-hydroxymethyl-2-methylpyrimidine diphosphate (R04509, EC 2.7.4.7). Catalysed by hydroxymethylpyrimidine/phosphomethylpyrimidine kinase: thiD (OCA4_c26320).
8. 4-Amino-5-hydroxymethyl-2-methylpyrimidine diphosphate + 2-(2-Carboxy-4-methylthiazol-5-yl)ethyl phosphate <=> Thiamin monophosphate. 4-Amino-5-hydroxymethyl-2-methylpyrimidine diphosphate + 2-(2-Carboxy-4-methylthiazol-5-yl)ethyl phosphate <=> Thiamin monophosphate + Diphosphate + CO2 (R10712, EC 2.5.1.3). Catalysed by thiamine-phosphate pyrophosphorylase: thiE1 (OCA4_c08020), thiE2 (OCA4_c10620).
9. Thiamin monophosphate <=> Thiamin diphosphate. ATP + Thiamin monophosphate <=> ADP + Thiamin diphosphate (R00617, EC 2.7.4.16). Catalysed by thiamine-monophosphate kinase: thiL (OCA4_c21510).

Pyridoxal phosphate biosynthesis, erythrose-4P => pyridoxal-P (module M00124, partly present):
1. D-Erythrose 4-phosphate <=> 4-Phospho-D-erythronate. Reaction R01825. No gene is listed for this step.
2. 4-Phospho-D-erythronate <=> 2-Oxo-3-hydroxy-4-phosphobutanoate. Reaction R04210. No gene is listed for this step.
3. 2-Oxo-3-hydroxy-4-phosphobutanoate <=> O-Phospho-4-hydroxy-L-threonine. O-Phospho-4-hydroxy-L-threonine + 2-Oxoglutarate <=> 2-Oxo-3-hydroxy-4-phosphobutanoate + L-Glutamate (R05085, EC 2.6.1.52). Catalysed by phosphoserine aminotransferase: serC.
4. O-Phospho-4-hydroxy-L-threonine <=> 2-Amino-3-oxo-4-phosphonooxybutyrate. O-Phospho-4-hydroxy-L-threonine + NAD+ <=> 2-Amino-3-oxo-4-phosphonooxybutyrate + NADH + H+ (R05681, EC 1.1.1.262). Catalysed by 4-hydroxythreonine-4-phosphate dehydrogenase: pdxA (OCA4_c16860).
5. 2-Amino-3-oxo-4-phosphonooxybutyrate <=> 3-Amino-2-oxopropyl phosphate. 2-Amino-3-oxo-4-phosphonooxybutyrate <=> 3-Amino-2-oxopropyl phosphate + CO2 (R07406, EC 1.1.1.262). Catalysed by 4-hydroxythreonine-4-phosphate dehydrogenase: pdxA.
6. 3-Amino-2-oxopropyl phosphate <=> Pyridoxine phosphate. 3-Amino-2-oxopropyl phosphate + 1-Deoxy-D-xylulose 5-phosphate <=> Pyridoxine phosphate + Orthophosphate + 2 H2O (R05838, EC 2.6.99.2). Catalysed by pyridoxine 5-phosphate synthase: pdxJ (OCA4_c21770).
7. Pyridoxine phosphate <=> Pyridoxal phosphate. Pyridoxine phosphate + Oxygen <=> Hydrogen peroxide + Pyridoxal phosphate (R00278, EC 1.4.3.5). Catalysed by pyridoxamine 5'-phosphate oxidase: pdxH (OCA4_c11730).

Pantothenate biosynthesis, valine/L-aspartate => pantothenate (module M00119, partly present):
1. L-Valine <=> 3-Methyl-2-oxobutanoic acid. Reaction R01214 (ilvE, OCA4_c27490), as in step 5 of module M00019.
2. 3-Methyl-2-oxobutanoic acid <=> 2-Dehydropantoate. 5,10-Methylenetetrahydrofolate + 3-Methyl-2-oxobutanoic acid + H2O <=> Tetrahydrofolate + 2-Dehydropantoate (R01226, EC 2.1.2.11). Catalysed by 3-methyl-2-oxobutanoate hydroxymethyltransferase: panB (OCA4_c16580).
3. 2-Dehydropantoate <=> (R)-Pantoate. (R)-Pantoate + NADP+ <=> 2-Dehydropantoate + NADPH + H+ (R02472, EC 1.1.1.169). Catalysed by 2-dehydropantoate 2-reductase: OCA4_c10140, OCA4_c15020, panE (OCA4_c29100).
4. New starting compound: L-Aspartate <=> beta-Alanine. Reaction R00489. No gene is listed for this step.
5. (R)-Pantoate + beta-Alanine <=> Pantothenate. ATP + (R)-Pantoate + beta-Alanine <=> AMP + Diphosphate + Pantothenate (R02473, EC 6.3.2.1). Catalysed by pantoate--beta-alanine ligase: panC (OCA4_c22480).

Trehalose biosynthesis, D-glucose-1P => trehalose (module M00565, partly present):
1. D-Glucose 1-phosphate <=> ADP-glucose. Reaction R00948. No gene is listed for this step.
2. ADP-glucose <=> Amylose. Reaction R02421. No gene is listed for this step.
3. Amylose <=> Starch. Reaction R02110 (glgB), as in step 5 of module M00854.
4. Starch <=> Maltodextrin. Starch + n H2O <=> (n+1) Maltodextrin (R11261, EC 3.2.1.68). Catalysed by isoamylase: glgX (OCA4_c10310).
5. Maltodextrin <=> 1-alpha-D-[(1->4)-alpha-D-Glucosyl](n-1)-alpha-D-glucopyranoside (R01824, EC 5.4.99.15). Catalysed by (1->4)-alpha-D-glucan 1-alpha-D-glucosylmutase: treY (OCA4_c10290).
6. 1-alpha-D-[(1->4)-alpha-D-Glucosyl](n-1)-alpha-D-glucopyranoside <=> alpha,alpha-Trehalose. 1-alpha-D-[(1->4)-alpha-D-Glucosyl](n-1)-alpha-D-glucopyranoside + H2O <=> alpha,alpha-Trehalose + Maltodextrin (R11256, EC 3.2.1.141). Catalysed by maltooligosyltrehalose trehalohydrolase: treZ (OCA4_c10300).

Proline metabolism (module M00972, partly present):
1. L-Ornithine <=> L-Glutamate 5-semialdehyde. L-Ornithine + 2-Oxoglutarate <=> L-Glutamate 5-semialdehyde + L-Glutamate (R00667, EC 2.6.1.13). Catalysed by ornithine--oxo-acid transaminase: patA (OCA4_c14050).
2. L-Glutamate 5-semialdehyde <=> (S)-1-Pyrroline-5-carboxylate. L-Glutamate 5-semialdehyde <=> (S)-1-Pyrroline-5-carboxylate + H2O (R03314). Non-enzymatic.
3. (S)-1-Pyrroline-5-carboxylate <=> L-Proline. L-Proline + NAD+ <=> (S)-1-Pyrroline-5-carboxylate + NADH + H+ (R01248, EC 1.5.1.2). Catalysed by pyrroline-5-carboxylate reductase: proC. Alternatively: Reaction R01251 (proC), as in step 4 of module M00015.
4. L-Proline <=> (S)-1-Pyrroline-5-carboxylate. Reaction R01253 (putA), as in step 1 of module M00970.

Methionine degradation (module M00035, partly present):
1. L-Methionine <=> S-Adenosyl-L-methionine. Orthophosphate + Diphosphate + S-Adenosyl-L-methionine <=> ATP + L-Methionine + H2O (R00177, EC 2.5.1.6). Catalysed by S-adenosylmethionine synthetase: metK (OCA4_c26540).
2. S-Adenosyl-L-methionine <=> S-Adenosyl-L-homocysteine. S-Adenosyl-L-methionine + DNA cytosine <=> S-Adenosyl-L-homocysteine + 5-Methylcytosine in DNA (R04858, EC 2.1.1.37). Catalysed by DNA (cytosine-5)-methyltransferase 1: OCA4_c03650, OCA4_c24300, OCA4_c30790.
3. S-Adenosyl-L-homocysteine <=> L-Homocysteine. S-Adenosyl-L-homocysteine + H2O <=> Adenosine + L-Homocysteine (R00192, EC 3.13.2.1). Catalysed by adenosylhomocysteinase: ahcY (OCA4_c26530).
4. L-Serine + L-Homocysteine <=> L-Cystathionine. Reaction R01290. No gene is listed for this step.

CMP-KDO biosynthesis, ribulose-5P => CMP-KDO (module M00063, partly present):
1. D-Ribulose 5-phosphate <=> D-Arabinose 5-phosphate. D-Arabinose 5-phosphate <=> D-Ribulose 5-phosphate (R01530, EC 5.3.1.13). Catalysed by arabinose-5-phosphate isomerase: OCA4_c29770.
2. D-Arabinose 5-phosphate <=> 3-Deoxy-D-manno-octulosonate 8-phosphate. 3-Deoxy-D-manno-octulosonate 8-phosphate + Orthophosphate <=> Phosphoenolpyruvate + D-Arabinose 5-phosphate + H2O (R03254, EC 2.5.1.55). Catalysed by 2-dehydro-3-deoxyphosphooctonate aldolase (KDO 8-P synthase): kdsA (OCA4_c17380).
3. 3-Deoxy-D-manno-octulosonate 8-phosphate <=> 3-Deoxy-D-manno-octulosonate. Reaction R03350. No gene is listed for this step.
4. 3-Deoxy-D-manno-octulosonate <=> CMP-3-deoxy-D-manno-octulosonate. CTP + 3-Deoxy-D-manno-octulosonate <=> Diphosphate + CMP-3-deoxy-D-manno-octulosonate (R03351, EC 2.7.7.38). Catalysed by 3-deoxy-manno-octulosonate cytidylyltransferase (CMP-KDO synthetase): kdsB (OCA4_c06960).

C1-unit interconversion, prokaryotes (module M00140, partly present):
1. Tetrahydrofolate <=> 5,10-Methylenetetrahydrofolate. Reaction R00945 (glyA), as in step 6 of module M00532.
2. 5,10-Methylenetetrahydrofolate <=> 5,10-Methenyltetrahydrofolate. 5,10-Methylenetetrahydrofolate + NADP+ <=> 5,10-Methenyltetrahydrofolate + NADPH (R01220, EC 1.5.1.5). Catalysed by methylenetetrahydrofolate dehydrogenase (NADP+) / methenyltetrahydrofolate cyclohydrolase: folD (OCA4_c02150).
3. 5,10-Methenyltetrahydrofolate <=> 10-Formyltetrahydrofolate. 5,10-Methenyltetrahydrofolate + H2O <=> 10-Formyltetrahydrofolate + H+ (R01655, EC 3.5.4.9). Catalysed by methylenetetrahydrofolate dehydrogenase (NADP+) / methenyltetrahydrofolate cyclohydrolase: folD.
4. 10-Formyltetrahydrofolate <=> Tetrahydrofolate. Reaction R00943. No gene is listed for this step.

Isoleucine biosynthesis, pyruvate => 2-oxobutanoate (module M00535, partly present):
1. Pyruvate <=> (R)-2-Methylmalate. Reaction R07399. No gene is listed for this step.
2. (R)-2-Methylmalate <=> 2-Methylmaleate. (R)-2-Methylmalate <=> 2-Methylmaleate + H2O (R03896, EC 4.2.1.35). Catalysed by 3-isopropylmalate/(R)-2-methylmalate dehydratase large subunit: leuC; 3-isopropylmalate/(R)-2-methylmalate dehydratase small subunit: leuD.
3. 2-Methylmaleate <=> D-erythro-3-Methylmalate. 2-Methylmaleate + H2O <=> D-erythro-3-Methylmalate (R03898, EC 4.2.1.35). Catalysed by 3-isopropylmalate/(R)-2-methylmalate dehydratase large subunit: leuC; 3-isopropylmalate/(R)-2-methylmalate dehydratase small subunit: leuD.
4. D-erythro-3-Methylmalate <=> 2-Oxobutanoate. 2-Oxobutanoate + CO2 + NADH + H+ <=> D-erythro-3-Methylmalate + NAD+ (R00994, EC 1.1.1.85). Catalysed by 3-isopropylmalate dehydrogenase: leuB.

Thiamine salvage pathway, HMP/HET => TMP (module M00899, partly present):
1. 5-(2-Hydroxyethyl)-4-methylthiazole <=> 4-Methyl-5-(2-phosphooxyethyl)thiazole. Reaction R04448. No gene is listed for this step.
2. New starting compound: 4-Amino-5-hydroxymethyl-2-methylpyrimidine <=> 4-Amino-2-methyl-5-(phosphooxymethyl)pyrimidine. ATP + 4-Amino-5-hydroxymethyl-2-methylpyrimidine <=> ADP + 4-Amino-2-methyl-5-(phosphooxymethyl)pyrimidine (R03471, EC 2.7.1.49). Catalysed by hydroxymethylpyrimidine/phosphomethylpyrimidine kinase: thiD.
3. 4-Amino-2-methyl-5-(phosphooxymethyl)pyrimidine <=> 4-Amino-5-hydroxymethyl-2-methylpyrimidine diphosphate. Reaction R04509 (thiD), as in step 7 of module M00895.
4. 4-Amino-5-hydroxymethyl-2-methylpyrimidine diphosphate + 4-Methyl-5-(2-phosphooxyethyl)thiazole <=> Thiamin monophosphate. 4-Amino-5-hydroxymethyl-2-methylpyrimidine diphosphate + 4-Methyl-5-(2-phosphooxyethyl)thiazole <=> Diphosphate + Thiamin monophosphate (R03223, EC 2.5.1.3). Catalysed by thiamine-phosphate pyrophosphorylase: thiE1, thiE2.

UDP-MurNAc biosynthesis, anhMurNAc => UDP-MurNAc (module M00996, partly present):
1. 1,6-Anhydro-N-acetyl-beta-muramate <=> N-Acetylmuramic acid 6-phosphate. ATP + 1,6-Anhydro-N-acetyl-beta-muramate + H2O <=> ADP + N-Acetylmuramic acid 6-phosphate (R12755, EC 2.7.1.170). Catalysed by anhydro-N-acetylmuramic acid kinase: anmK (OCA4_c20280).
2. N-Acetylmuramic acid 6-phosphate <=> N-Acetylmuramate. Reaction R11785. No gene is listed for this step.
3. N-Acetylmuramate <=> N-Acetylmuramic acid alpha-1-phosphate. N-Acetylmuramate + ATP <=> N-Acetylmuramic acid alpha-1-phosphate + ADP (R11024, EC 2.7.1.221). Catalysed by N-acetylmuramate 1-kinase: OCA4_c00480.
4. N-Acetylmuramic acid alpha-1-phosphate <=> UDP-N-acetylmuramate. N-Acetylmuramic acid alpha-1-phosphate + UTP <=> UDP-N-acetylmuramate + Diphosphate (R11025, EC 2.7.7.99). Catalysed by N-acetyl-alpha-D-muramate 1-phosphate uridylyltransferase: OCA4_c00500.

C10-C20 isoprenoid biosynthesis, bacteria (module M00364, partly present):
1. Dimethylallyl diphosphate + Isopentenyl diphosphate <=> Geranyl diphosphate. Dimethylallyl diphosphate + Isopentenyl diphosphate <=> Diphosphate + Geranyl diphosphate (R01658, EC 2.5.1.1). Catalysed by farnesyl diphosphate synthase: ispA (OCA4_c03940).
2. Geranyl diphosphate + Isopentenyl diphosphate <=> trans,trans-Farnesyl diphosphate. Geranyl diphosphate + Isopentenyl diphosphate <=> Diphosphate + trans,trans-Farnesyl diphosphate (R02003, EC 2.5.1.10). Catalysed by farnesyl diphosphate synthase: ispA.
3. trans,trans-Farnesyl diphosphate + Isopentenyl diphosphate <=> Geranylgeranyl diphosphate. Reaction R02061. No gene is listed for this step.

Polyamine biosynthesis, arginine => agmatine => putrescine => spermidine (module M00133, partly present):
1. L-Arginine <=> Agmatine. Reaction R00566. No gene is listed for this step.
2. Agmatine <=> Putrescine. Reaction R01157. No gene is listed for this step.
3. New starting compound: S-Adenosyl-L-methionine <=> S-Adenosylmethioninamine. S-Adenosyl-L-methionine + H+ <=> S-Adenosylmethioninamine + CO2 (R00178, EC 4.1.1.50). Catalysed by S-adenosylmethionine decarboxylase: OCA4_c20030.
4. S-Adenosylmethioninamine + Putrescine <=> Spermidine. S-Adenosylmethioninamine + Putrescine <=> 5'-Methylthioadenosine + Spermidine (R01920, EC 2.5.1.16). Catalysed by spermidine synthase: speE (OCA4_c20040).

GABA biosynthesis, eukaryotes, putrescine => GABA (module M00135, partly present):
1. Putrescine <=> N-Acetylputrescine. Reaction R01156. No gene is listed for this step.
2. N-Acetylputrescine <=> N4-Acetylaminobutanal. N-Acetylputrescine + H2O + Oxygen <=> N4-Acetylaminobutanal + Ammonia + Hydrogen peroxide (R04025, EC 1.4.3.4). Catalysed by monoamine oxidase: OCA4_c02180.
3. N4-Acetylaminobutanal <=> 4-Acetamidobutanoate. N4-Acetylaminobutanal + NAD+ + H2O <=> 4-Acetamidobutanoate + NADH + H+ (R05050, EC 1.2.1.3). Catalysed by aldehyde dehydrogenase (NAD+): dhaS (OCA4_c28660).
4. 4-Acetamidobutanoate <=> 4-Aminobutanoate. Reaction R01987. No gene is listed for this step.

Glycogen degradation, glycogen => glucose-6P (module M00855, partly present):
1. Starch <=> D-Glucose 1-phosphate. Starch + Orthophosphate <=> Amylose + D-Glucose 1-phosphate (R02111, EC 2.4.1.1). Catalysed by glycogen phosphorylase: glgP (OCA4_c00790); 4-alpha-glucanotransferase: malQ (OCA4_c10350).
2. D-Glucose 1-phosphate <=> D-Glucose 6-phosphate (R08639, EC 5.4.2.2). Catalysed by phosphomannomutase / phosphoglucomutase: algC.

GDP-DDmanHep biosynthesis, sedoheptulose-7P => GDP-DDmanHep (module M01028, partly present):
1. Sedoheptulose 7-phosphate <=> D-glycero-alpha-D-manno-Heptose 7-phosphate (R09769, EC 5.3.1.28). Catalysed by D-sedoheptulose 7-phosphate isomerase: gmhA.
2. D-glycero-alpha-D-manno-Heptose 7-phosphate <=> D-glycero-alpha-D-manno-Heptose 1,7-bisphosphate. Reaction R09770. No gene is listed for this step.
3. D-glycero-alpha-D-manno-Heptose 1,7-bisphosphate <=> D-glycero-alpha-D-manno-Heptose 1-phosphate. D-glycero-alpha-D-manno-Heptose 1,7-bisphosphate + H2O <=> D-glycero-alpha-D-manno-Heptose 1-phosphate + Orthophosphate (R09771, EC 3.1.3.83). Catalysed by D-glycero-D-manno-heptose 1,7-bisphosphate phosphatase: gmhB.
4. D-glycero-alpha-D-manno-Heptose 1-phosphate <=> GDP-D-glycero-alpha-D-manno-heptose. Reaction R09772. No gene is listed for this step.

Further reactions:
(25R)-3alpha,7alpha,12alpha-Trihydroxy-5beta-cholestan-26-oyl-CoA <=> (25S)-3alpha,7alpha,12alpha-Trihydroxy-5beta-cholestan-26-oyl-CoA (R08734, EC 5.1.99.4). Catalysed by alpha-methylacyl-CoA racemase: OCA4_c19560.
(25R)-3alpha,7alpha-Dihydroxy-5beta-cholestanoyl-CoA <=> (25S)-3alpha,7alpha-Dihydroxy-5beta-cholestanoyl-CoA (R08739, EC 5.1.99.4). Catalysed by alpha-methylacyl-CoA racemase: OCA4_c19560.
3-Hydroxypropionyl-CoA <=> Propenoyl-CoA. 3-Hydroxypropionyl-CoA <=> Propenoyl-CoA + H2O (R03045, EC 4.2.1.17). Catalysed by 3-hydroxyacyl-CoA dehydrogenase / enoyl-CoA hydratase / 3-hydroxybutyryl-CoA epimerase: fadJ.
Propenoyl-CoA <=> Propanoyl-CoA. Propanoyl-CoA + NADP+ <=> Propenoyl-CoA + NADPH + H+ (R00919, EC 1.3.1.-). Catalysed by acrylyl-CoA reductase (NADPH): yhdH (OCA4_c11430).
(S)-Methylmalonyl-CoA <=> (R)-Methylmalonyl-CoA. (R)-Methylmalonyl-CoA <=> (S)-Methylmalonyl-CoA (R02765, EC 5.1.99.1). Catalysed by methylmalonyl-CoA/ethylmalonyl-CoA epimerase: OCA4_c20810.
4-Hydroxybutyryl-CoA <=> Crotonoyl-CoA. 4-Hydroxybutyryl-CoA <=> Crotonoyl-CoA + H2O (R10782, EC 4.2.1.120). Catalysed by 4-hydroxybutyryl-CoA dehydratase / vinylacetyl-CoA-Delta-isomerase: hbaB (OCA4_c17860).
Catechol <=> 2-Hydroxymuconate semialdehyde. Catechol + Oxygen <=> 2-Hydroxymuconate semialdehyde (R00816, EC 1.13.11.2). Catalysed by catechol 2,3-dioxygenase: OCA4_c32600.
2-Hydroxymuconate <=> gamma-Oxalocrotonate (R03966, EC 5.3.2.6). Catalysed by 4-oxalocrotonate tautomerase: OCA4_c08910.
4-Methylcatechol <=> 2-Hydroxy-5-methyl-cis,cis-muconic semialdehyde. 4-Methylcatechol + Oxygen <=> 2-Hydroxy-5-methyl-cis,cis-muconic semialdehyde (R05295, EC 1.13.11.2). Catalysed by catechol 2,3-dioxygenase: OCA4_c32600.
2-Hydroxy-5-methyl-cis,cis-muconate <=> 2-Oxo-5-methyl-cis-muconate (R05389, EC 5.3.2.6). Catalysed by 4-oxalocrotonate tautomerase: OCA4_c08910.
3-Oxo-OPC8-CoA <=> OPC6-CoA. OPC6-CoA + Acetyl-CoA <=> CoA + 3-Oxo-OPC8-CoA (R07891, EC 2.3.1.16). Catalysed by acetyl-CoA acyltransferase: fadA1.
